One subsystem of Pichia pastoris (opencobra/cobratoolbox), a genome-scale metabolic model of Komagataella pastoris: 9 reactions and 12 genes.

reaction | equation | compartment | EC | gene rule | PMID
NADH:ferricytochrome-b5 oxidoreductase | NADH_C21H29N7O14P2 + 2 Ferricytochrome b5 -> NAD+_C21H28N7O14P2 + H+_H + 2 Ferrocytochrome b5 | cytoplasm | - | PAS_chr4_0149 | -
tRNA-dihydrouridine synthase | H+_H + NADPH_C21H30N7O17P3 + Uridine_C9H12N2O6 -> NADP+_C21H29N7O17P3 + 3,4-dihydrouridine | cytoplasm | - | PAS_chr1-4_0247 or PAS_FragB_0019 | -
acetyl-CoA:D-glucosamine-6-phosphate N-acetyltransferase | Acetyl-CoA_C23H38N7O17P3S + D-Glucosamine 6-phosphate_C6H14NO8P <-> CoA_C21H36N7O16P3S + N-Acetyl-D-glucosamine 6-phosphate_C8H16NO9P | cytoplasm | - | PAS_chr4_0060 | -
N-Acetyl-D-glucosamine 1-phosphate 1,6-phosphomutase | N-Acetyl-D-glucosamine 6-phosphate_C8H16NO9P <-> N-Acetyl-alpha-D-glucosamine 1-phosphate_C8H16NO9P | cytoplasm | - | PAS_chr1-1_0067 | -
UTP:N-acetyl-alpha-D-glucosamine-1-phosphate uridylyltransferase | UTP_C9H15N2O15P3 + N-Acetyl-alpha-D-glucosamine 1-phosphate_C8H16NO9P <-> Diphosphate_P2H4O7 + UDP-N-acetyl-D-glucosamine_C17H27N3O17P2 | cytoplasm | - | PAS_chr3_0676 | -
UTP:1-Phospho-alpha-D-galacturonate uridylyltransferase | Diphosphate_P2H4O7 + UDP-D-galacturonate_C15H22N2O18P2 <-> UTP_C9H15N2O15P3 + 1-Phospho-alpha-D-galacturonate_C6H11O10P | cytoplasm | - | PAS_chr2-1_0512 | -
UDP-N-acetyl-D-glucosamine:chitin | UDP-N-acetyl-D-glucosamine_C17H27N3O17P2 [cytoplasm] -> UDP_C9H14N2O12P2 [cytoplasm] + Chitin [extracellular] | several | - | PAS_chr1-1_0393 or PAS_chr2-2_0094 or PAS_chr2-1_0065 | -
Chitin amidohydrolase | H2O_H2O + Chitin -> Chitosan + Acetate_C2H4O2 | extracellular | - | PAS_chr1-1_0103 | -
[1,4-(N-Acetyl-beta-D-glucosaminyl)]n glycanohydrolase | H2O_H2O -> N-Acetyl-D-glucosamine_C8H15NO6 | cytoplasm | - | PAS_chr3_0107 | -

Subsystem: Amino sugar and nucleotide sugar metabolism